# Metabolic pathways - Capnocytophaga cynodegmi (part 1 of 5)
KEGG pathway ccyn01100
Organism: Capnocytophaga cynodegmi (Prokaryotes > Bacteria > Bacteroidota > Capnocytophaga)
Derived from the reference map by orthology, which does not show that the pathway is active here.
Only part of this genome's gene assignments is listed here.
Class: Pathway map

[Fatty acid biosynthesis, elongation (module M00083, complete in this genome)]
Step 1: Acetyl-[acyl-carrier protein] + Malonyl-[acyl-carrier protein] <=> Acetoacetyl-[acp]. Acetyl-[acyl-carrier protein] + Malonyl-[acyl-carrier protein] <=> Acetoacetyl-[acp] + CO2 + Acyl-carrier protein (R04355, EC 2.3.1.179). Catalysed by 3-oxoacyl-[acyl-carrier-protein] synthase II: fabF (CGC48_04985), CGC48_05670.
Step 2: Acetoacetyl-[acp] <=> (3R)-3-Hydroxybutanoyl-[acyl-carrier protein]. (3R)-3-Hydroxybutanoyl-[acyl-carrier protein] + NADP+ <=> Acetoacetyl-[acp] + NADPH + H+ (R04533, EC 1.1.1.100). Catalysed by 3-oxoacyl-[acyl-carrier protein] reductase: fabG (CGC48_01330).
Step 3: (3R)-3-Hydroxybutanoyl-[acyl-carrier protein] <=> But-2-enoyl-[acyl-carrier protein]. (3R)-3-Hydroxybutanoyl-[acyl-carrier protein] <=> But-2-enoyl-[acyl-carrier protein] + H2O (R04428, EC 4.2.1.59). Catalysed by UDP-3-O-[3-hydroxymyristoyl] N-acetylglucosamine deacetylase / 3-hydroxyacyl-[acyl-carrier-protein] dehydratase: CGC48_10470.
Step 4: But-2-enoyl-[acyl-carrier protein] <=> Butyryl-[acp]. Butyryl-[acp] + NAD+ <=> But-2-enoyl-[acyl-carrier protein] + NADH + H+ (R04429, EC 1.3.1.9). Catalysed by enoyl-[acyl-carrier protein] reductase I: CGC48_03745; enoyl-[acyl-carrier protein] reductase II: CGC48_08210. Alternatively: Butyryl-[acp] + NADP+ <=> But-2-enoyl-[acyl-carrier protein] + NADPH + H+ (R04430, EC 1.3.1.10). Catalysed by enoyl-[acyl-carrier protein] reductase I: CGC48_03745.
Step 5: Butyryl-[acp] + Malonyl-[acyl-carrier protein] <=> 3-Oxohexanoyl-[acp]. Butyryl-[acp] + Malonyl-[acyl-carrier protein] <=> 3-Oxohexanoyl-[acp] + CO2 + Acyl-carrier protein (R04952, EC 2.3.1.179). Catalysed by 3-oxoacyl-[acyl-carrier-protein] synthase II: fabF, CGC48_05670.
Step 6: 3-Oxohexanoyl-[acp] <=> (3R)-3-Hydroxyhexanoyl-[acyl-carrier protein]. (3R)-3-Hydroxyhexanoyl-[acyl-carrier protein] + NADP+ <=> 3-Oxohexanoyl-[acp] + NADPH + H+ (R04953, EC 1.1.1.100). Catalysed by 3-oxoacyl-[acyl-carrier protein] reductase: fabG.
Step 7: (3R)-3-Hydroxyhexanoyl-[acyl-carrier protein] <=> trans-Hex-2-enoyl-[acp]. (3R)-3-Hydroxyhexanoyl-[acyl-carrier protein] <=> trans-Hex-2-enoyl-[acp] + H2O (R04954, EC 4.2.1.59). Catalysed by UDP-3-O-[3-hydroxymyristoyl] N-acetylglucosamine deacetylase / 3-hydroxyacyl-[acyl-carrier-protein] dehydratase: CGC48_10470.
Step 8: trans-Hex-2-enoyl-[acp] <=> Hexanoyl-[acp]. Hexanoyl-[acp] + NAD+ <=> trans-Hex-2-enoyl-[acp] + NADH + H+ (R04955, EC 1.3.1.9). Catalysed by enoyl-[acyl-carrier protein] reductase I: CGC48_03745; enoyl-[acyl-carrier protein] reductase II: CGC48_08210. Alternatively: Hexanoyl-[acp] + NADP+ <=> trans-Hex-2-enoyl-[acp] + NADPH + H+ (R04956, EC 1.3.1.10). Catalysed by enoyl-[acyl-carrier protein] reductase I: CGC48_03745.
Step 9: Hexanoyl-[acp] + Malonyl-[acyl-carrier protein] <=> 3-Oxooctanoyl-[acp]. Hexanoyl-[acp] + Malonyl-[acyl-carrier protein] <=> 3-Oxooctanoyl-[acp] + CO2 + Acyl-carrier protein (R04957, EC 2.3.1.179). Catalysed by 3-oxoacyl-[acyl-carrier-protein] synthase II: fabF, CGC48_05670.
Step 10: 3-Oxooctanoyl-[acp] <=> (3R)-3-Hydroxyoctanoyl-[acyl-carrier protein]. (3R)-3-Hydroxyoctanoyl-[acyl-carrier protein] + NADP+ <=> 3-Oxooctanoyl-[acp] + NADPH + H+ (R04536, EC 1.1.1.100). Catalysed by 3-oxoacyl-[acyl-carrier protein] reductase: fabG.
Step 11: (3R)-3-Hydroxyoctanoyl-[acyl-carrier protein] <=> trans-Oct-2-enoyl-[acp]. (3R)-3-Hydroxyoctanoyl-[acyl-carrier protein] <=> trans-Oct-2-enoyl-[acp] + H2O (R04537, EC 4.2.1.59). Catalysed by UDP-3-O-[3-hydroxymyristoyl] N-acetylglucosamine deacetylase / 3-hydroxyacyl-[acyl-carrier-protein] dehydratase: CGC48_10470.
Step 12: trans-Oct-2-enoyl-[acp] <=> Octanoyl-[acp]. Octanoyl-[acp] + NAD+ <=> trans-Oct-2-enoyl-[acp] + NADH + H+ (R04958, EC 1.3.1.9). Catalysed by enoyl-[acyl-carrier protein] reductase I: CGC48_03745; enoyl-[acyl-carrier protein] reductase II: CGC48_08210. Alternatively: Octanoyl-[acp] + NADP+ <=> trans-Oct-2-enoyl-[acp] + NADPH + H+ (R04959, EC 1.3.1.10). Catalysed by enoyl-[acyl-carrier protein] reductase I: CGC48_03745.
Step 13: Octanoyl-[acp] + Malonyl-[acyl-carrier protein] <=> 3-Oxodecanoyl-[acp]. Octanoyl-[acp] + Malonyl-[acyl-carrier protein] <=> 3-Oxodecanoyl-[acp] + CO2 + Acyl-carrier protein (R04960, EC 2.3.1.179). Catalysed by 3-oxoacyl-[acyl-carrier-protein] synthase II: fabF, CGC48_05670.
Step 14: 3-Oxodecanoyl-[acp] <=> (3R)-3-Hydroxydecanoyl-[acyl-carrier protein]. (3R)-3-Hydroxydecanoyl-[acyl-carrier protein] + NADP+ <=> 3-Oxodecanoyl-[acp] + NADPH (R04534, EC 1.1.1.100). Catalysed by 3-oxoacyl-[acyl-carrier protein] reductase: fabG.
Step 15: (3R)-3-Hydroxydecanoyl-[acyl-carrier protein] <=> trans-Dec-2-enoyl-[acp]. (3R)-3-Hydroxydecanoyl-[acyl-carrier protein] <=> trans-Dec-2-enoyl-[acp] + H2O (R04535, EC 4.2.1.59). Catalysed by UDP-3-O-[3-hydroxymyristoyl] N-acetylglucosamine deacetylase / 3-hydroxyacyl-[acyl-carrier-protein] dehydratase: CGC48_10470.
Step 16: trans-Dec-2-enoyl-[acp] <=> Decanoyl-[acp]. Decanoyl-[acp] + NAD+ <=> trans-Dec-2-enoyl-[acp] + NADH + H+ (R04961, EC 1.3.1.9). Catalysed by enoyl-[acyl-carrier protein] reductase I: CGC48_03745; enoyl-[acyl-carrier protein] reductase II: CGC48_08210. Alternatively: Decanoyl-[acp] + NADP+ <=> trans-Dec-2-enoyl-[acp] + NADPH + H+ (R04962, EC 1.3.1.10). Catalysed by enoyl-[acyl-carrier protein] reductase I: CGC48_03745.
Step 17: Decanoyl-[acp] + Malonyl-[acyl-carrier protein] <=> 3-Oxododecanoyl-[acp]. Decanoyl-[acp] + Malonyl-[acyl-carrier protein] <=> 3-Oxododecanoyl-[acp] + CO2 + Acyl-carrier protein (R04963, EC 2.3.1.179). Catalysed by 3-oxoacyl-[acyl-carrier-protein] synthase II: fabF, CGC48_05670.
Step 18: 3-Oxododecanoyl-[acp] <=> (3R)-3-Hydroxydodecanoyl-[acyl-carrier protein]. (3R)-3-Hydroxydodecanoyl-[acyl-carrier protein] + NADP+ <=> 3-Oxododecanoyl-[acp] + NADPH + H+ (R04964, EC 1.1.1.100). Catalysed by 3-oxoacyl-[acyl-carrier protein] reductase: fabG.
Step 19: (3R)-3-Hydroxydodecanoyl-[acyl-carrier protein] <=> trans-Dodec-2-enoyl-[acp]. (3R)-3-Hydroxydodecanoyl-[acyl-carrier protein] <=> trans-Dodec-2-enoyl-[acp] + H2O (R04965, EC 4.2.1.59). Catalysed by UDP-3-O-[3-hydroxymyristoyl] N-acetylglucosamine deacetylase / 3-hydroxyacyl-[acyl-carrier-protein] dehydratase: CGC48_10470.
Step 20: trans-Dodec-2-enoyl-[acp] <=> Dodecanoyl-[acyl-carrier protein]. Dodecanoyl-[acyl-carrier protein] + NAD+ <=> trans-Dodec-2-enoyl-[acp] + NADH + H+ (R04724, EC 1.3.1.9). Catalysed by enoyl-[acyl-carrier protein] reductase I: CGC48_03745; enoyl-[acyl-carrier protein] reductase II: CGC48_08210. Alternatively: Dodecanoyl-[acyl-carrier protein] + NADP+ <=> trans-Dodec-2-enoyl-[acp] + NADPH + H+ (R04725, EC 1.3.1.10). Catalysed by enoyl-[acyl-carrier protein] reductase I: CGC48_03745.
Step 21: Dodecanoyl-[acyl-carrier protein] + Malonyl-[acyl-carrier protein] <=> 3-Oxotetradecanoyl-[acp]. Dodecanoyl-[acyl-carrier protein] + Malonyl-[acyl-carrier protein] <=> 3-Oxotetradecanoyl-[acp] + CO2 + Acyl-carrier protein (R04726, EC 2.3.1.179). Catalysed by 3-oxoacyl-[acyl-carrier-protein] synthase II: fabF, CGC48_05670.
Step 22: 3-Oxotetradecanoyl-[acp] <=> (3R)-3-Hydroxytetradecanoyl-[acyl-carrier protein]. (3R)-3-Hydroxytetradecanoyl-[acyl-carrier protein] + NADP+ <=> 3-Oxotetradecanoyl-[acp] + NADPH + H+ (R04566, EC 1.1.1.100). Catalysed by 3-oxoacyl-[acyl-carrier protein] reductase: fabG.
Step 23: (3R)-3-Hydroxytetradecanoyl-[acyl-carrier protein] <=> trans-Tetradec-2-enoyl-[acp]. (3R)-3-Hydroxytetradecanoyl-[acyl-carrier protein] <=> trans-Tetradec-2-enoyl-[acp] + H2O (R04568, EC 4.2.1.59). Catalysed by UDP-3-O-[3-hydroxymyristoyl] N-acetylglucosamine deacetylase / 3-hydroxyacyl-[acyl-carrier-protein] dehydratase: CGC48_10470.
Step 24: trans-Tetradec-2-enoyl-[acp] <=> Tetradecanoyl-[acp]. Tetradecanoyl-[acp] + NAD+ <=> trans-Tetradec-2-enoyl-[acp] + NADH + H+ (R04966, EC 1.3.1.9). Catalysed by enoyl-[acyl-carrier protein] reductase I: CGC48_03745; enoyl-[acyl-carrier protein] reductase II: CGC48_08210. Alternatively: Tetradecanoyl-[acp] + NADP+ <=> trans-Tetradec-2-enoyl-[acp] + NADPH + H+ (R04967, EC 1.3.1.10). Catalysed by enoyl-[acyl-carrier protein] reductase I: CGC48_03745.
Step 25: Tetradecanoyl-[acp] + Malonyl-[acyl-carrier protein] <=> 3-Oxohexadecanoyl-[acp]. Tetradecanoyl-[acp] + Malonyl-[acyl-carrier protein] <=> 3-Oxohexadecanoyl-[acp] + CO2 + Acyl-carrier protein (R04968, EC 2.3.1.179). Catalysed by 3-oxoacyl-[acyl-carrier-protein] synthase II: fabF, CGC48_05670.
Step 26: 3-Oxohexadecanoyl-[acp] <=> (3R)-3-Hydroxypalmitoyl-[acyl-carrier protein]. (3R)-3-Hydroxypalmitoyl-[acyl-carrier protein] + NADP+ <=> 3-Oxohexadecanoyl-[acp] + NADPH + H+ (R04543, EC 1.1.1.100). Catalysed by 3-oxoacyl-[acyl-carrier protein] reductase: fabG.
Step 27: (3R)-3-Hydroxypalmitoyl-[acyl-carrier protein] <=> trans-Hexadec-2-enoyl-[acp]. (3R)-3-Hydroxypalmitoyl-[acyl-carrier protein] <=> trans-Hexadec-2-enoyl-[acp] + H2O (R04544, EC 4.2.1.59). Catalysed by UDP-3-O-[3-hydroxymyristoyl] N-acetylglucosamine deacetylase / 3-hydroxyacyl-[acyl-carrier-protein] dehydratase: CGC48_10470.
Step 28: trans-Hexadec-2-enoyl-[acp] <=> Hexadecanoyl-[acp]. Hexadecanoyl-[acp] + NAD+ <=> trans-Hexadec-2-enoyl-[acp] + NADH + H+ (R04969, EC 1.3.1.9). Catalysed by enoyl-[acyl-carrier protein] reductase I: CGC48_03745; enoyl-[acyl-carrier protein] reductase II: CGC48_08210. Alternatively: Hexadecanoyl-[acp] + NADP+ <=> trans-Hexadec-2-enoyl-[acp] + NADPH + H+ (R04970, EC 1.3.1.10). Catalysed by enoyl-[acyl-carrier protein] reductase I: CGC48_03745.

[Citrate cycle (TCA cycle, Krebs cycle) (module M00009, complete in this genome)]
Step 1: Acetyl-CoA + Oxaloacetate <=> Citrate. Citrate + CoA <=> Acetyl-CoA + H2O + Oxaloacetate (R00351, EC 2.3.3.1). Catalysed by citrate synthase: CGC48_08345.
Step 2: Citrate <=> Isocitrate. Citrate <=> cis-Aconitate + H2O (R01325, EC 4.2.1.3). Catalysed by aconitate hydratase: CGC48_05550. Then: Isocitrate <=> cis-Aconitate + H2O (R01900, EC 4.2.1.3). Catalysed by aconitate hydratase: CGC48_05550. Alternatively: Citrate <=> Isocitrate (R01324, EC 4.2.1.3). Catalysed by aconitate hydratase: CGC48_05550.
Step 3: Isocitrate <=> 2-Oxoglutarate. Isocitrate + NADP+ <=> Oxalosuccinate + NADPH + H+ (R01899, EC 1.1.1.42). Catalysed by isocitrate dehydrogenase: CGC48_08305. Then: Oxalosuccinate <=> 2-Oxoglutarate + CO2 (R00268, EC 1.1.1.42). Catalysed by isocitrate dehydrogenase: CGC48_08305. Alternatively: Isocitrate + NADP+ <=> 2-Oxoglutarate + CO2 + NADPH + H+ (R00267, EC 1.1.1.42). Catalysed by isocitrate dehydrogenase: CGC48_08305.
Step 4: 2-Oxoglutarate + Enzyme N6-(lipoyl)lysine => [Dihydrolipoyllysine-residue succinyltransferase] S-succinyldihydrolipoyllysine. 2-Oxoglutarate + Thiamin diphosphate <=> 3-Carboxy-1-hydroxypropyl-ThPP + CO2 (R00621, EC 1.2.4.2). Catalysed by 2-oxoglutarate dehydrogenase E1 component: CGC48_03310. Then: 3-Carboxy-1-hydroxypropyl-ThPP + Enzyme N6-(lipoyl)lysine <=> [Dihydrolipoyllysine-residue succinyltransferase] S-succinyldihydrolipoyllysine + Thiamin diphosphate (R03316, EC 1.2.4.2). Catalysed by 2-oxoglutarate dehydrogenase E1 component: CGC48_03310. Alternatively: 2-Oxoglutarate + Enzyme N6-(lipoyl)lysine <=> [Dihydrolipoyllysine-residue succinyltransferase] S-succinyldihydrolipoyllysine + CO2 (R01700, EC 1.2.4.2). Catalysed by 2-oxoglutarate dehydrogenase E1 component: CGC48_03310.
Step 5: [Dihydrolipoyllysine-residue succinyltransferase] S-succinyldihydrolipoyllysine => Succinyl-CoA + Enzyme N6-(dihydrolipoyl)lysine. Succinyl-CoA + Enzyme N6-(dihydrolipoyl)lysine <=> CoA + [Dihydrolipoyllysine-residue succinyltransferase] S-succinyldihydrolipoyllysine (R02570, EC 2.3.1.61). Catalysed by 2-oxoglutarate dehydrogenase E2 component (dihydrolipoamide succinyltransferase): CGC48_03045, CGC48_03325.
Step 6: Enzyme N6-(dihydrolipoyl)lysine <=> Enzyme N6-(lipoyl)lysine. Enzyme N6-(dihydrolipoyl)lysine + NAD+ <=> Enzyme N6-(lipoyl)lysine + NADH + H+ (R07618, EC 1.8.1.4). Catalysed by dihydrolipoyl dehydrogenase: lpdA (CGC48_00480), lpdA (CGC48_01310).
Step 7: Succinyl-CoA <=> Succinate. ATP + Succinate + CoA <=> ADP + Orthophosphate + Succinyl-CoA (R00405, EC 6.2.1.5). Catalysed by succinyl-CoA synthetase alpha subunit: CGC48_01940; succinyl-CoA synthetase beta subunit: CGC48_10280.
Step 8: Succinate <=> Fumarate. Quinone + Succinate <=> Hydroquinone + Fumarate (R02164, EC 1.3.5.1). Catalysed by succinate dehydrogenase flavoprotein subunit: sdhA (CGC48_02950); succinate dehydrogenase iron-sulfur subunit: CGC48_02940; succinate dehydrogenase cytochrome b subunit: CGC48_02955.
Step 9: Fumarate <=> (S)-Malate. (S)-Malate <=> Fumarate + H2O (R01082, EC 4.2.1.2). Catalysed by fumarate hydratase, class II: fumC (CGC48_00930).
Step 10: (S)-Malate <=> Oxaloacetate. (S)-Malate + NAD+ <=> Oxaloacetate + NADH + H+ (R00342, EC 1.1.1.37). Catalysed by malate dehydrogenase: mdh (CGC48_08680).

[De novo purine biosynthesis, PRPP + glutamine => IMP (module M00048, complete in this genome)]
Step 1: 5-Phospho-alpha-D-ribose 1-diphosphate + L-Glutamine <=> 5-Phosphoribosylamine. 5-Phosphoribosylamine + Diphosphate + L-Glutamate <=> L-Glutamine + 5-Phospho-alpha-D-ribose 1-diphosphate + H2O (R01072, EC 2.4.2.14). Catalysed by amidophosphoribosyltransferase: CGC48_06115.
Step 2: 5-Phosphoribosylamine <=> 5'-Phosphoribosylglycinamide. ATP + 5-Phosphoribosylamine + Glycine <=> ADP + Orthophosphate + 5'-Phosphoribosylglycinamide (R04144, EC 6.3.4.13). Catalysed by phosphoribosylamine---glycine ligase: CGC48_05200.
Step 3: 5'-Phosphoribosylglycinamide <=> 5'-Phosphoribosyl-N-formylglycinamide. 10-Formyltetrahydrofolate + 5'-Phosphoribosylglycinamide <=> Tetrahydrofolate + 5'-Phosphoribosyl-N-formylglycinamide (R04325, EC 2.1.2.2). Catalysed by phosphoribosylglycinamide formyltransferase 1: CGC48_06070.
Step 4: 5'-Phosphoribosyl-N-formylglycinamide <=> 2-(Formamido)-N1-(5'-phosphoribosyl)acetamidine. ATP + 5'-Phosphoribosyl-N-formylglycinamide + L-Glutamine + H2O <=> ADP + Orthophosphate + 2-(Formamido)-N1-(5'-phosphoribosyl)acetamidine + L-Glutamate (R04463, EC 6.3.5.3). Catalysed by phosphoribosylformylglycinamidine synthase: CGC48_04510.
Step 5: 2-(Formamido)-N1-(5'-phosphoribosyl)acetamidine <=> Aminoimidazole ribotide. ATP + 2-(Formamido)-N1-(5'-phosphoribosyl)acetamidine <=> ADP + Orthophosphate + Aminoimidazole ribotide (R04208, EC 6.3.3.1). Catalysed by phosphoribosylformylglycinamidine cyclo-ligase: CGC48_11315.
Step 6: Aminoimidazole ribotide <=> 5-Carboxyamino-1-(5-phospho-D-ribosyl)imidazole. ATP + Aminoimidazole ribotide + HCO3- <=> ADP + Orthophosphate + 5-Carboxyamino-1-(5-phospho-D-ribosyl)imidazole (R07404, EC 6.3.4.18). Catalysed by 5-(carboxyamino)imidazole ribonucleotide synthase: CGC48_07500.
Step 7: 5-Carboxyamino-1-(5-phospho-D-ribosyl)imidazole <=> 1-(5-Phospho-D-ribosyl)-5-amino-4-imidazolecarboxylate (R07405, EC 5.4.99.18). Catalysed by 5-(carboxyamino)imidazole ribonucleotide mutase: purE (CGC48_11180).
Step 8: 1-(5-Phospho-D-ribosyl)-5-amino-4-imidazolecarboxylate <=> 1-(5'-Phosphoribosyl)-5-amino-4-(N-succinocarboxamide)-imidazole. ATP + 1-(5-Phospho-D-ribosyl)-5-amino-4-imidazolecarboxylate + L-Aspartate <=> ADP + Orthophosphate + 1-(5'-Phosphoribosyl)-5-amino-4-(N-succinocarboxamide)-imidazole (R04591, EC 6.3.2.6). Catalysed by phosphoribosylaminoimidazole-succinocarboxamide synthase: CGC48_08205.
Step 9: 1-(5'-Phosphoribosyl)-5-amino-4-(N-succinocarboxamide)-imidazole <=> 1-(5'-Phosphoribosyl)-5-amino-4-imidazolecarboxamide. 1-(5'-Phosphoribosyl)-5-amino-4-(N-succinocarboxamide)-imidazole <=> Fumarate + 1-(5'-Phosphoribosyl)-5-amino-4-imidazolecarboxamide (R04559, EC 4.3.2.2). Catalysed by adenylosuccinate lyase: CGC48_03905.
Step 10: 1-(5'-Phosphoribosyl)-5-amino-4-imidazolecarboxamide <=> 1-(5'-Phosphoribosyl)-5-formamido-4-imidazolecarboxamide. 10-Formyltetrahydrofolate + 1-(5'-Phosphoribosyl)-5-amino-4-imidazolecarboxamide <=> Tetrahydrofolate + 1-(5'-Phosphoribosyl)-5-formamido-4-imidazolecarboxamide (R04560, EC 2.1.2.3). Catalysed by phosphoribosylaminoimidazolecarboxamide formyltransferase / IMP cyclohydrolase: CGC48_09130.
Step 11: 1-(5'-Phosphoribosyl)-5-formamido-4-imidazolecarboxamide <=> IMP. IMP + H2O <=> 1-(5'-Phosphoribosyl)-5-formamido-4-imidazolecarboxamide (R01127, EC 3.5.4.10). Catalysed by phosphoribosylaminoimidazolecarboxamide formyltransferase / IMP cyclohydrolase: CGC48_09130.

[Heme biosynthesis, plants and bacteria, glutamate => heme (module M00121, complete in this genome)]
Step 1: L-Glutamate <=> L-Glutamyl-tRNA(Glu). tRNA(Glu) + L-Glutamate + ATP <=> L-Glutamyl-tRNA(Glu) + Diphosphate + AMP (R05578, EC 6.1.1.17). Catalysed by glutamyl-tRNA synthetase: CGC48_11055.
Step 2: L-Glutamyl-tRNA(Glu) <=> (S)-4-Amino-5-oxopentanoate. L-Glutamyl-tRNA(Glu) + NADPH + H+ <=> (S)-4-Amino-5-oxopentanoate + tRNA(Glu) + NADP+ (R04109, EC 1.2.1.70). Catalysed by glutamyl-tRNA reductase: hemA (CGC48_09600).
Step 3: (S)-4-Amino-5-oxopentanoate <=> 5-Aminolevulinate. 5-Aminolevulinate <=> (S)-4-Amino-5-oxopentanoate (R02272, EC 5.4.3.8). Catalysed by glutamate-1-semialdehyde 2,1-aminomutase: hemL (CGC48_04970).
Step 4: 5-Aminolevulinate <=> Porphobilinogen. 2 5-Aminolevulinate <=> Porphobilinogen + 2 H2O (R00036, EC 4.2.1.24). Catalysed by porphobilinogen synthase: CGC48_04360.
Step 5: Porphobilinogen <=> Hydroxymethylbilane. 4 Porphobilinogen + H2O <=> Hydroxymethylbilane + 4 Ammonia (R00084, EC 2.5.1.61). Catalysed by hydroxymethylbilane synthase: CGC48_09605.
Step 6: Hydroxymethylbilane <=> Uroporphyrinogen III. Hydroxymethylbilane <=> Uroporphyrinogen III + H2O (R03165, EC 4.2.1.75). Catalysed by uroporphyrinogen-III synthase: CGC48_08260, CGC48_08770.
Step 7: Uroporphyrinogen III <=> Coproporphyrinogen III. Uroporphyrinogen III <=> Coproporphyrinogen III + 4 CO2 (R03197, EC 4.1.1.37). Catalysed by uroporphyrinogen decarboxylase: hemE (CGC48_03080).
Step 8: Coproporphyrinogen III <=> Protoporphyrinogen IX. Coproporphyrinogen III + 2 S-Adenosyl-L-methionine <=> Protoporphyrinogen IX + 2 CO2 + 2 L-Methionine + 2 5'-Deoxyadenosine (R06895, EC 1.3.98.3). Catalysed by oxygen-independent coproporphyrinogen III oxidase: hemN (CGC48_02985).
Step 9: Protoporphyrinogen IX <=> Protoporphyrin. Protoporphyrinogen IX + 3 Quinone <=> Protoporphyrin + 3 Hydroquinone (R09489, EC 1.3.5.3). Catalysed by menaquinone-dependent protoporphyrinogen oxidase: CGC48_04675.
Step 10: Protoporphyrin <=> Heme. Protoporphyrin + Fe2+ <=> Heme + 2 H+ (R00310, EC 4.98.1.1). Catalysed by protoporphyrin/coproporphyrin ferrochelatase: CGC48_04680.

[Deoxyribonucleotide biosynthesis, ADP/GDP/CDP/UDP => dATP/dGTP/dCTP/dUTP (module M00053, complete in this genome)]
Step 1: ADP <=> dADP. dADP + Thioredoxin disulfide + H2O <=> Thioredoxin + ADP (R02017, EC 1.17.4.1). Catalysed by ribonucleoside-diphosphate reductase alpha chain: CGC48_09900, CGC48_10155; ribonucleoside-diphosphate reductase beta chain: CGC48_02460, CGC48_09910.
Step 2: dADP <=> dATP. ATP + dADP <=> ADP + dATP (R01137, EC 2.7.4.6). Catalysed by nucleoside-diphosphate kinase: CGC48_07860.
Step 3: New starting compound: GDP <=> dGDP. dGDP + Thioredoxin disulfide + H2O <=> GDP + Thioredoxin (R02019, EC 1.17.4.1). Catalysed by ribonucleoside-diphosphate reductase alpha chain: CGC48_09900, CGC48_10155; ribonucleoside-diphosphate reductase beta chain: CGC48_02460, CGC48_09910.
Step 4: dGDP <=> dGTP. ATP + dGDP <=> ADP + dGTP (R01857, EC 2.7.4.6). Catalysed by nucleoside-diphosphate kinase: CGC48_07860.
Step 5: New starting compound: CDP <=> dCDP. dCDP + Thioredoxin disulfide + H2O <=> Thioredoxin + CDP (R02024, EC 1.17.4.1). Catalysed by ribonucleoside-diphosphate reductase alpha chain: CGC48_09900, CGC48_10155; ribonucleoside-diphosphate reductase beta chain: CGC48_02460, CGC48_09910.
Step 6: dCDP <=> dCTP. ATP + dCDP <=> ADP + dCTP (R02326, EC 2.7.4.6). Catalysed by nucleoside-diphosphate kinase: CGC48_07860.
Step 7: New starting compound: UDP <=> dUDP. dUDP + Thioredoxin disulfide + H2O <=> Thioredoxin + UDP (R02018, EC 1.17.4.1). Catalysed by ribonucleoside-diphosphate reductase alpha chain: CGC48_09900, CGC48_10155; ribonucleoside-diphosphate reductase beta chain: CGC48_02460, CGC48_09910.
Step 8: dUDP <=> dUTP. ATP + dUDP <=> ADP + dUTP (R02331, EC 2.7.4.6). Catalysed by nucleoside-diphosphate kinase: CGC48_07860.

[Gluconeogenesis, oxaloacetate => fructose-6P (module M00003, complete in this genome)]
Step 1: Oxaloacetate <=> Phosphoenolpyruvate. ATP + Oxaloacetate <=> ADP + Phosphoenolpyruvate + CO2 (R00341, EC 4.1.1.49). Catalysed by phosphoenolpyruvate carboxykinase (ATP): pckA (CGC48_09870).
Step 2: Phosphoenolpyruvate <=> 2-Phospho-D-glycerate. 2-Phospho-D-glycerate <=> Phosphoenolpyruvate + H2O (R00658, EC 4.2.1.11). Catalysed by enolase 1/2/3: CGC48_03180.
Step 3: 2-Phospho-D-glycerate <=> 3-Phospho-D-glycerate (R01518, EC 5.4.2.11). Catalysed by 2,3-bisphosphoglycerate-dependent phosphoglycerate mutase: gpmA (CGC48_10725).
Step 4: 3-Phospho-D-glycerate <=> 3-Phospho-D-glyceroyl phosphate. ATP + 3-Phospho-D-glycerate <=> ADP + 3-Phospho-D-glyceroyl phosphate (R01512, EC 2.7.2.3). Catalysed by phosphoglycerate kinase: pgk (CGC48_05745).
Step 5: 3-Phospho-D-glyceroyl phosphate <=> D-Glyceraldehyde 3-phosphate. D-Glyceraldehyde 3-phosphate + Orthophosphate + NAD+ <=> 3-Phospho-D-glyceroyl phosphate + NADH + H+ (R01061, EC 1.2.1.12). Catalysed by glyceraldehyde 3-phosphate dehydrogenase (phosphorylating): gap (CGC48_10620).
Step 6: D-Glyceraldehyde 3-phosphate <=> Glycerone phosphate (R01015, EC 5.3.1.1). Catalysed by triosephosphate isomerase (TIM): CGC48_03085.
Step 7: Glycerone phosphate + D-Glyceraldehyde 3-phosphate <=> D-Fructose 1,6-bisphosphate. D-Fructose 1,6-bisphosphate <=> Glycerone phosphate + D-Glyceraldehyde 3-phosphate (R01068, EC 4.1.2.13). Catalysed by fructose-bisphosphate aldolase, class II: CGC48_00435.
Step 8: D-Fructose 1,6-bisphosphate <=> D-Fructose 6-phosphate. D-Fructose 1,6-bisphosphate + H2O <=> D-Fructose 6-phosphate + Orthophosphate (R00762, EC 3.1.3.11). Catalysed by fructose-1,6-bisphosphatase I: CGC48_05675.

[Tryptophan biosynthesis, chorismate => tryptophan (module M00023, complete in this genome)]
Step 1: Chorismate <=> Anthranilate. Chorismate + Ammonia <=> Anthranilate + Pyruvate + H2O (R00985, EC 4.1.3.27). Catalysed by anthranilate synthase component I: CGC48_03955; anthranilate synthase component II: CGC48_03960. Alternatively: Chorismate + L-Glutamine <=> Anthranilate + Pyruvate + L-Glutamate (R00986, EC 4.1.3.27). Catalysed by anthranilate synthase component I: CGC48_03955; anthranilate synthase component II: CGC48_03960.
Step 2: Anthranilate <=> N-(5-Phospho-D-ribosyl)anthranilate. N-(5-Phospho-D-ribosyl)anthranilate + Diphosphate <=> Anthranilate + 5-Phospho-alpha-D-ribose 1-diphosphate (R01073, EC 2.4.2.18). Catalysed by anthranilate phosphoribosyltransferase: trpD (CGC48_03965).
Step 3: N-(5-Phospho-D-ribosyl)anthranilate <=> 1-(2-Carboxyphenylamino)-1-deoxy-D-ribulose 5-phosphate (R03509, EC 5.3.1.24). Catalysed by phosphoribosylanthranilate isomerase: CGC48_03975.
Step 4: 1-(2-Carboxyphenylamino)-1-deoxy-D-ribulose 5-phosphate <=> Indoleglycerol phosphate. 1-(2-Carboxyphenylamino)-1-deoxy-D-ribulose 5-phosphate <=> Indoleglycerol phosphate + CO2 + H2O (R03508, EC 4.1.1.48). Catalysed by indole-3-glycerol phosphate synthase: CGC48_03970.
Step 5: Indoleglycerol phosphate <=> L-Tryptophan. L-Serine + Indoleglycerol phosphate <=> L-Tryptophan + D-Glyceraldehyde 3-phosphate + H2O (R02722, EC 4.2.1.20). Catalysed by tryptophan synthase alpha chain: CGC48_03985; tryptophan synthase beta chain: trpB (CGC48_03980), trpB (CGC48_10230).

[Guanine ribonucleotide biosynthesis, IMP => GDP,GTP (module M00050, complete in this genome)]
Step 1: IMP <=> Xanthosine 5'-phosphate. IMP + NAD+ + H2O <=> Xanthosine 5'-phosphate + NADH + H+ (R01130, EC 1.1.1.205). Catalysed by IMP dehydrogenase: CGC48_09245.
Step 2: Xanthosine 5'-phosphate <=> GMP. ATP + Xanthosine 5'-phosphate + Ammonia <=> AMP + Diphosphate + GMP (R01230, EC 6.3.5.2). Catalysed by GMP synthase (glutamine-hydrolysing): CGC48_09760. Alternatively: ATP + Xanthosine 5'-phosphate + L-Glutamine + H2O <=> AMP + Diphosphate + GMP + L-Glutamate (R01231, EC 6.3.5.2). Catalysed by GMP synthase (glutamine-hydrolysing): CGC48_09760.
Step 3: GMP <=> GDP. ATP + GMP <=> ADP + GDP (R00332, EC 2.7.4.8). Catalysed by guanylate kinase: CGC48_01595.
Step 4: GDP <=> GTP. ATP + GDP <=> ADP + GTP (R00330, EC 2.7.4.6). Catalysed by nucleoside-diphosphate kinase: CGC48_07860.

[Pyrimidine ribonucleotide biosynthesis, UMP => UDP/UTP,CDP/CTP (module M00052, complete in this genome)]
Step 1: UMP <=> UDP. ATP + UMP <=> ADP + UDP (R00158, EC 2.7.4.22). Catalysed by uridylate kinase: CGC48_11130.
Step 2: UDP <=> UTP. ATP + UDP <=> ADP + UTP (R00156, EC 2.7.4.6). Catalysed by nucleoside-diphosphate kinase: CGC48_07860.
Step 3: UTP <=> CTP. ATP + UTP + Ammonia <=> ADP + Orthophosphate + CTP (R00571, EC 6.3.4.2). Catalysed by CTP synthase: CGC48_09190. Alternatively: ATP + UTP + L-Glutamine + H2O <=> ADP + Orthophosphate + CTP + L-Glutamate (R00573, EC 6.3.4.2). Catalysed by CTP synthase: CGC48_09190.
Step 4: CTP <=> CDP. ATP + CDP <=> ADP + CTP (R00570, EC 2.7.4.6). Catalysed by nucleoside-diphosphate kinase: CGC48_07860.

[Pentose phosphate pathway, non-oxidative phase, fructose-6P => ribose-5P (module M00007, complete in this genome)]
Step 1: D-Fructose 6-phosphate + D-Glyceraldehyde 3-phosphate <=> D-Erythrose 4-phosphate + D-Xylulose 5-phosphate (R01067, EC 2.2.1.1). Catalysed by transketolase: CGC48_00135.
Step 2: D-Erythrose 4-phosphate + D-Fructose 6-phosphate <=> Sedoheptulose 7-phosphate + D-Glyceraldehyde 3-phosphate. Sedoheptulose 7-phosphate + D-Glyceraldehyde 3-phosphate <=> D-Erythrose 4-phosphate + D-Fructose 6-phosphate (R08575, EC 2.2.1.2). Catalysed by transaldolase: fsa (CGC48_04610).
Step 3: Sedoheptulose 7-phosphate + D-Glyceraldehyde 3-phosphate <=> D-Ribose 5-phosphate + D-Xylulose 5-phosphate (R01641, EC 2.2.1.1). Catalysed by transketolase: CGC48_00135.
Step 4: D-Xylulose 5-phosphate <=> D-Ribulose 5-phosphate. D-Ribulose 5-phosphate <=> D-Xylulose 5-phosphate (R01529, EC 5.1.3.1). Catalysed by ribulose-phosphate 3-epimerase: CGC48_02350.
Step 5: D-Ribulose 5-phosphate <=> D-Ribose 5-phosphate. D-Ribose 5-phosphate <=> D-Ribulose 5-phosphate (R01056, EC 5.3.1.6). Catalysed by ribose 5-phosphate isomerase B: rpiB (CGC48_05765).

[Coenzyme A biosynthesis, pantothenate => CoA (module M00120, complete in this genome)]
Step 1: Pantothenate <=> D-4'-Phosphopantothenate. ATP + Pantothenate <=> ADP + D-4'-Phosphopantothenate (R03018, EC 2.7.1.33). Catalysed by type III pantothenate kinase: CGC48_05410.
Step 2: D-4'-Phosphopantothenate <=> (R)-4'-Phosphopantothenoyl-L-cysteine. CTP + D-4'-Phosphopantothenate + L-Cysteine <=> CMP + Diphosphate + (R)-4'-Phosphopantothenoyl-L-cysteine (R04231, EC 6.3.2.5). Catalysed by phosphopantothenoylcysteine decarboxylase / phosphopantothenate---cysteine ligase: coaBC (CGC48_01345).
Step 3: (R)-4'-Phosphopantothenoyl-L-cysteine <=> Pantetheine 4'-phosphate. (R)-4'-Phosphopantothenoyl-L-cysteine <=> Pantetheine 4'-phosphate + CO2 (R03269, EC 4.1.1.36). Catalysed by phosphopantothenoylcysteine decarboxylase / phosphopantothenate---cysteine ligase: coaBC.
Step 4: Pantetheine 4'-phosphate <=> Dephospho-CoA. ATP + Pantetheine 4'-phosphate <=> Diphosphate + Dephospho-CoA (R03035, EC 2.7.7.3). Catalysed by pantetheine-phosphate adenylyltransferase: CGC48_11415.
Step 5: Dephospho-CoA <=> CoA. ATP + Dephospho-CoA <=> ADP + CoA (R00130, EC 2.7.1.24). Catalysed by dephospho-CoA kinase: CGC48_02485.

[Biotin biosynthesis, pimeloyl-ACP/CoA => biotin (module M00123, complete in this genome)]
Step 1: Pimeloyl-[acyl-carrier protein] <=> 8-Amino-7-oxononanoate. Pimeloyl-[acyl-carrier protein] + L-Alanine <=> 8-Amino-7-oxononanoate + Acyl-carrier protein + CO2 (R10124, EC 2.3.1.47). Catalysed by 8-amino-7-oxononanoate synthase: CGC48_07455.
Step 2: New starting compound: Pimeloyl-CoA <=> 8-Amino-7-oxononanoate. Pimeloyl-CoA + L-Alanine <=> 8-Amino-7-oxononanoate + CoA + CO2 (R03210, EC 2.3.1.47). Catalysed by 8-amino-7-oxononanoate synthase: CGC48_07455.
Step 3: 8-Amino-7-oxononanoate <=> 7,8-Diaminononanoate. S-Adenosyl-L-methionine + 8-Amino-7-oxononanoate <=> S-Adenosyl-4-methylthio-2-oxobutanoate + 7,8-Diaminononanoate (R03231, EC 2.6.1.62). Catalysed by adenosylmethionine---8-amino-7-oxononanoate aminotransferase: bioA (CGC48_11375).
Step 4: 7,8-Diaminononanoate <=> Dethiobiotin. ATP + 7,8-Diaminononanoate + CO2 <=> ADP + Orthophosphate + Dethiobiotin (R03182, EC 6.3.3.3). Catalysed by dethiobiotin synthetase: bioD (CGC48_07465).
Step 5: Dethiobiotin <=> Biotin. Dethiobiotin + Sulfur donor + 2 S-Adenosyl-L-methionine + 2 e- + 2 H+ <=> Biotin + 2 L-Methionine + 2 5'-Deoxyadenosine (R01078, EC 2.8.1.6). Catalysed by biotin synthase: bioB (CGC48_07745).
